Cardiolipin Biosynthesis CL(14:0/a-21:0/a-21:0/22:0) (SMP0277304)

Organism: Mus musculus
Category: Metabolite Pathway / Metabolic

Description:
Cardiolipin (CL) is an important component of the inner mitochondrial membrane where it constitutes about 20% of the total lipid composition. It is essential for the optimal function of numerous enzymes that are involved in mitochondrial energy metabolism (Wikipedia). Cardiolipin biosynthesis occurs mainly in the mitochondria, but there also exists an alternative synthesis route for CDP-diacylglycerol that takes place in the endoplasmic reticulum. This second route may supplement this pathway. All membrane-localized enzymes are coloured dark green in the image. First, dihydroxyacetone phosphate (or glycerone phosphate) from glycolysis is used by the cytosolic enzyme glycerol-3-phosphate dehydrogenase [NAD(+)] to synthesize sn-glycerol 3-phosphate. Second, the mitochondrial outer membrane enzyme glycerol-3-phosphate acyltransferase esterifies an acyl-group to the sn-1 position of sn-glycerol 3-phosphate to form 1-acyl-sn-glycerol 3-phosphate (lysophosphatidic acid or LPA). Third, the enzyme 1-acyl-sn-glycerol-3-phosphate acyltransferase converts LPA into phosphatidic acid (PA or 1,2-diacyl-sn-glycerol 3-phosphate) by esterifying an acyl-group to the sn-2 position of the glycerol backbone. PA is then transferred to the inner mitochondrial membrane to continue cardiolipin synthesis. Fourth, magnesium-dependent phosphatidate cytidylyltransferase catalyzes the conversion of PA into CDP-diacylglycerol. Fifth, CDP-diacylglycerol--glycerol-3-phosphate 3-phosphatidyltransferase synthesizes phosphatidylglycerophosphate (PGP). Sixth, phosphatidylglycerophosphatase and protein-tyrosine phosphatase dephosphorylates PGP to form phosphatidylglycerol (PG). Last, cardiolipin synthase catalyzes the synthesis of cardiolipin by transferring a phosphatidyl group from a second CDP-diacylglycerol to PG. It requires a divalent metal cation cofactor.

References:
PMID 3027100, PMID 3755721, PMID 3015943, PMID 1721057, PMID 16682971, PMID 16141072